# Cardiolipin Biosynthesis CL(22:6(4Z,7Z,10Z,13Z,16Z,19Z)/18:2(9Z,12Z)/16:0/22:5(7Z,10Z,13Z,16Z,19Z)) (SMP0325661)

Organism: Mus musculus
Category: Metabolite Pathway / Metabolic

## Description
Cardiolipin (CL) is an important component of the inner mitochondrial membrane where it constitutes about 20% of the total lipid composition. It is essential for the optimal function of numerous enzymes that are involved in mitochondrial energy metabolism (Wikipedia). Cardiolipin biosynthesis occurs mainly in the mitochondria, but there also exists an alternative synthesis route for CDP-diacylglycerol that takes place in the endoplasmic reticulum. This second route may supplement this pathway. All membrane-localized enzymes are coloured dark green in the image. First, dihydroxyacetone phosphate (or glycerone phosphate) from glycolysis is used by the cytosolic enzyme glycerol-3-phosphate dehydrogenase [NAD(+)] to synthesize sn-glycerol 3-phosphate. Second, the mitochondrial outer membrane enzyme glycerol-3-phosphate acyltransferase esterifies an acyl-group to the sn-1 position of sn-glycerol 3-phosphate to form 1-acyl-sn-glycerol 3-phosphate (lysophosphatidic acid or LPA). Third, the enzyme 1-acyl-sn-glycerol-3-phosphate acyltransferase converts LPA into phosphatidic acid (PA or 1,2-diacyl-sn-glycerol 3-phosphate) by esterifying an acyl-group to the sn-2 position of the glycerol backbone. PA is then transferred to the inner mitochondrial membrane to continue cardiolipin synthesis. Fourth, magnesium-dependent phosphatidate cytidylyltransferase catalyzes the conversion of PA into CDP-diacylglycerol. Fifth, CDP-diacylglycerol--glycerol-3-phosphate 3-phosphatidyltransferase synthesizes phosphatidylglycerophosphate (PGP). Sixth, phosphatidylglycerophosphatase and protein-tyrosine phosphatase dephosphorylates PGP to form phosphatidylglycerol (PG). Last, cardiolipin synthase catalyzes the synthesis of cardiolipin by transferring a phosphatidyl group from a second CDP-diacylglycerol to PG. It requires a divalent metal cation cofactor.

## References
PMID 3027100, PMID 3755721, PMID 3015943, PMID 1721057, PMID 16682971, PMID 16141072